Peptide metabolism in Vibrio sinaloensis AD032
Subsystem of AGORA2 Vibrio sinaloensis AD032, a genome-scale metabolic model of Vibrio sinaloensis AD032, version 2.01. It holds 18 reactions and 6 genes.

reaction | equation | compartment | EC | gene rule | PMID
ALAASP1c: Hydrolysis of L-alanyl-L-aspartate | L-alanyl-L-aspartate + H2O ⇌ L-alanine + L-aspartate | cytosol | 3.4.11.23 | RJ46_RS09085 or RJ46_RS15125 or RJ46_RS18645 or RJ46_RS09170 or RJ46_RS00805 or RJ46_RS07630 or RJ46_RS00805 | -
ALAGLN1c: Hydrolysis of L-alanyl-L-glutamine | L-alanyl-L-glutamine + H2O ⇌ L-alanine + L-glutamine | cytosol | 3.4.11.23 | RJ46_RS09085 or RJ46_RS15125 or RJ46_RS18645 or RJ46_RS09170 or RJ46_RS00805 or RJ46_RS07630 or RJ46_RS00805 | -
ALAGLU1c: Hydrolysis of L-alanyl-L-glutamate | L-alanyl-L-glutamate + H2O ⇌ L-alanine + L-glutamate | cytosol | 3.4.11.23 | RJ46_RS09085 or RJ46_RS15125 or RJ46_RS18645 or RJ46_RS09170 or RJ46_RS00805 or RJ46_RS07630 or RJ46_RS00805 | -
ALAGLY1c: Hydrolysis of L-alanylglycine | L-alanylglycine + H2O ⇌ L-alanine + Glycine | cytosol | 3.4.11.23 | RJ46_RS09085 or RJ46_RS15125 or RJ46_RS18645 or RJ46_RS09170 or RJ46_RS00805 or RJ46_RS07630 or RJ46_RS00805 | -
ALAHIS1c: Hydrolysis of L-alanyl-L-histidine | L-alanyl-L-histidine + H2O ⇌ L-alanine + L-histidine | cytosol | 3.4.11.23 | RJ46_RS09085 or RJ46_RS15125 or RJ46_RS18645 or RJ46_RS09170 or RJ46_RS00805 or RJ46_RS07630 or RJ46_RS00805 | -
ALALEU1c: Hydrolysis of L-alanyl-L-leucine | L-alanyl-L-leucine + H2O ⇌ L-alanine + L-leucine | cytosol | 3.4.11.23 | RJ46_RS09085 or RJ46_RS15125 or RJ46_RS18645 or RJ46_RS09170 or RJ46_RS00805 or RJ46_RS07630 or RJ46_RS00805 | -
ALATHR1c: Hydrolysis of L-alanyl-L-threonine | L-alanyl-L-threonine + H2O ⇌ L-alanine + L-threonine | cytosol | 3.4.11.23 | RJ46_RS09085 or RJ46_RS15125 or RJ46_RS18645 or RJ46_RS09170 or RJ46_RS00805 or RJ46_RS07630 or RJ46_RS00805 | -
METALA1c: Hydrolysis of L-methionyl-L-alanine | H2O + L-methionyl-L-alanine ⇌ L-alanine + L-methionine | cytosol | 3.4.11.23 | RJ46_RS09085 or RJ46_RS15125 or RJ46_RS18645 or RJ46_RS09170 or RJ46_RS00805 or RJ46_RS07630 or RJ46_RS00805 | -
GLYMET1c: Hydrolysis of Glycyl-L-methionine | Glycyl-L-methionine + H2O ⇌ Glycine + L-methionine | cytosol | 3.4.11.23 | RJ46_RS09085 or RJ46_RS15125 or RJ46_RS18645 or RJ46_RS09170 or RJ46_RS00805 or RJ46_RS07630 or RJ46_RS00805 | -
GLYASN1c: Hydrolysis of Glycyl-L-asparagine | Glycyl-L-asparagine + H2O ⇌ L-asparagine + Glycine | cytosol | 3.4.11.23 | RJ46_RS09085 or RJ46_RS15125 or RJ46_RS18645 or RJ46_RS09170 or RJ46_RS00805 or RJ46_RS07630 or RJ46_RS00805 | -
GLYASP1c: Hydrolysis of Glycyl-L-aspartate | Glycyl-L-aspartate + H2O ⇌ L-aspartate + Glycine | cytosol | 3.4.11.23 | RJ46_RS09085 or RJ46_RS15125 or RJ46_RS18645 or RJ46_RS09170 or RJ46_RS00805 or RJ46_RS07630 or RJ46_RS00805 | -
GLYGLN1c: Hydrolysis of Glycyl-L-glutamine | Glycyl-L-glutamine + H2O ⇌ L-glutamine + Glycine | cytosol | 3.4.11.23 | RJ46_RS09085 or RJ46_RS15125 or RJ46_RS18645 or RJ46_RS09170 or RJ46_RS00805 or RJ46_RS07630 or RJ46_RS00805 | -
GLYGLU1c: Hydrolysis of Glycyl-L-glutamate | Glycyl-L-glutamate + H2O ⇌ L-glutamate + Glycine | cytosol | 3.4.11.23 | RJ46_RS09085 or RJ46_RS15125 or RJ46_RS18645 or RJ46_RS09170 or RJ46_RS00805 or RJ46_RS07630 or RJ46_RS00805 | -
GLYLEUHYDROc: Hydrolysis of Glycylleucine | Glycylleucine + H2O ⇌ Glycine + L-leucine | cytosol | 3.4.11.2 | RJ46_RS09085 or RJ46_RS15125 or RJ46_RS18645 or RJ46_RS09170 or RJ46_RS00805 or RJ46_RS07630 or RJ46_RS00805 | -
GLYPHEHYc: Hydrolysis of Glycylphenylalanine | Glycylphenylalanine + H2O ⇌ Glycine + L-phenylalanine | cytosol | 3.4.11.2 | RJ46_RS09085 or RJ46_RS15125 or RJ46_RS18645 or RJ46_RS09170 or RJ46_RS00805 or RJ46_RS07630 or RJ46_RS00805 | -
GLYPROPRO1c: Hydrolysis of Prolylglycine | Glycylproline + H2O ⇌ Glycine + L-proline | cytosol | 3.4.13.18 | RJ46_RS09085 or RJ46_RS15125 or RJ46_RS18645 or RJ46_RS09170 or RJ46_RS00805 or RJ46_RS07630 or RJ46_RS00805 | -
GLYTYR1c: Hydrolysis of Glycyl-L-tyrosine | Glycyl-L-tyrosine + H2O ⇌ Glycine + L-tyrosine | cytosol | 3.4.11.23 | RJ46_RS09085 or RJ46_RS15125 or RJ46_RS18645 or RJ46_RS09170 or RJ46_RS00805 or RJ46_RS07630 or RJ46_RS00805 | -
AMPTASEGC: Gly-Cys aminopeptidase | Gly-Cys + H2O → L-cysteine + Glycine | cytosol | - | RJ46_RS09085 or RJ46_RS15125 or RJ46_RS18645 or RJ46_RS09170 or RJ46_RS00805 or RJ46_RS07630 or RJ46_RS00805 | -

Genes: RJ46_RS09085, RJ46_RS15125, RJ46_RS18645, RJ46_RS09170, RJ46_RS00805, RJ46_RS07630